The Consensus Genome-Scale Metabolic Model of Yeast (hongzhonglu/digital_cell_course): Phenylalanine, tyrosine and tryptophan biosynthesis
Organism: Saccharomyces cerevisiae S288C
20 reactions and 14 genes.

1. 2-deoxy-D-arabino-heptulosonate 7-phosphate synthetase, EC 2.5.1.54
   D-erythrose 4-phosphate + H2O + phosphoenolpyruvate -> 7-phospho-2-dehydro-3-deoxy-D-arabino-heptonic acid + phosphate  (mitochondrion)
   Genes: ARO3 or ARO4
   KEGG R01826; MetaNetX MNXR97218

2. 3-dehydroquinate synthase, EC 1.1.1.25, 2.5.1.19, 2.7.1.71, 4.2.1.10, 4.2.3.4
   7-phospho-2-dehydro-3-deoxy-D-arabino-heptonic acid -> 3-dehydroquinate + phosphate  (cytoplasm)
   Genes: ARO1
   Evidence: PMID 6355828
   KEGG R03083; MetaNetX MNXR97447

3. 3-dehydroquinate dehydratase, EC 1.1.1.25, 2.5.1.19, 2.7.1.71, 4.2.1.10, 4.2.3.4
   3-dehydroquinate -> 3-dehydroshikimate + H2O  (cytoplasm)
   Genes: ARO1
   KEGG R03084; MetaNetX MNXR97449

4. shikimate dehydrogenase, EC 1.1.1.25, 2.5.1.19, 2.7.1.71, 4.2.1.10, 4.2.3.4
   3-dehydroshikimate + H+ + NADPH -> NADP(+) + shikimate  (cytoplasm)
   Genes: ARO1
   Evidence: PMID 6355828
   KEGG R02413; MetaNetX MNXR104378

5. prephenate dehydrogenase (NADP), EC 1.3.1.13
   NADP(+) + prephenate -> 3-(4-hydroxyphenyl)pyruvate + CO2 + NADPH  (cytoplasm)
   Genes: TYR1
   Evidence: PMID 2697638
   KEGG R01730; MetaNetX MNXR103122

6. tyrosine transaminase, EC 2.6.1.57, 2.6.1.7
   3-(4-hydroxyphenyl)pyruvate + L-alanine <-> L-tyrosine + pyruvate  (cytoplasm)
   Genes: ARO9
   Evidence: PMID 9491082, 9491083
   KEGG R00734; MetaNetX MNXR105000

7. phenylalanine transaminase, EC 2.6.1.58, 2.6.1.7
   L-phenylalanine + pyruvate <-> keto-phenylpyruvate + L-alanine  (cytoplasm)
   Genes: ARO9
   Evidence: PMID 9491082, 9491083
   KEGG R00692; MetaNetX MNXR125716
   Note: MetaNetX ID curated (PR #220) | KEGG ID curated (PR #220)

8. phenylalanine transaminase, EC 2.6.1.39, 2.6.1.57
   2-oxoglutarate + L-phenylalanine <-> keto-phenylpyruvate + L-glutamate  (cytoplasm)
   Genes: ARO8
   Evidence: PMID 9491082, 9491083
   KEGG R00694; MetaNetX MNXR126234
   Note: MetaNetX ID curated (PR #220)

9. tryptophan transaminase, EC 2.6.1.57, 2.6.1.7
   keto-phenylpyruvate + L-tryptophan -> indole-3-pyruvate + L-phenylalanine  (cytoplasm)
   Genes: ARO9
   Evidence: PMID 9491082, 9491083
   KEGG R00684; MetaNetX MNXR104947

10. shikimate kinase, EC 1.1.1.25, 2.5.1.19, 2.7.1.71, 4.2.1.10, 4.2.3.4
   ATP + shikimate -> 3-phosphoshikimic acid + ADP + H+  (cytoplasm)
   Genes: ARO1
   Evidence: PMID 6355828
   KEGG R02412; MetaNetX MNXR104379

11. 3-phosphoshikimate 1-carboxyvinyltransferase, EC 1.1.1.25, 2.5.1.19, 2.7.1.71, 4.2.1.10, 4.2.3.4
   3-phosphoshikimic acid + phosphoenolpyruvate -> 5-O-(1-carboxyvinyl)-3-phosphoshikimic acid + phosphate  (cytoplasm)
   Genes: ARO1
   Evidence: PMID 6355828
   KEGG R03460; MetaNetX MNXR103226

12. chorismate synthase, EC 4.2.3.5
   5-O-(1-carboxyvinyl)-3-phosphoshikimic acid -> chorismate + phosphate  (cytoplasm)
   Genes: ARO2
   Evidence: PMID 8971708
   KEGG R01714; MetaNetX MNXR96709

13. anthranilate synthase, EC 4.1.3.27
   chorismate + L-glutamine -> anthranilate + H+ + L-glutamate + pyruvate  (cytoplasm)
   Genes: TRP2 and TRP3
   Evidence: PMID 8001582
   KEGG R00986; MetaNetX MNXR95843

14. anthranilate phosphoribosyltransferase, EC 2.4.2.18
   anthranilate + PRPP -> diphosphate + N-(5-phospho-beta-D-ribosyl)anthranilate  (cytoplasm)
   Genes: TRP4
   KEGG R01073; MetaNetX MNXR95842

15. phosphoribosylanthranilate isomerase, EC 5.3.1.24
   N-(5-phospho-beta-D-ribosyl)anthranilate -> 1-(2-carboxyphenylamino)-1-deoxy-D-ribulose 5-phosphate  (cytoplasm)
   Genes: TRP1
   Evidence: PMID 348687
   KEGG R03509; MetaNetX MNXR103156

16. indole-3-glycerol-phosphate synthase, EC 4.1.1.48, 4.1.3.27
   1-(2-carboxyphenylamino)-1-deoxy-D-ribulose 5-phosphate + H+ -> 1-C-(indol-3-yl)glycerol 3-phosphate + CO2 + H2O  (cytoplasm)
   Genes: TRP3
   Evidence: PMID 6323449
   KEGG R03508; MetaNetX MNXR100814

17. tryptophan synthase (indoleglycerol phosphate), EC 4.2.1.20
   1-C-(indol-3-yl)glycerol 3-phosphate + L-serine -> glyceraldehyde 3-phosphate + H2O + L-tryptophan  (cytoplasm)
   Genes: TRP5
   Evidence: PMID 6342605
   MetaNetX MNXR132685

18. tryptophan transaminase, EC 2.6.1.39, 2.6.1.57
   2-oxoglutarate + L-tryptophan -> indole-3-pyruvate + L-glutamate  (cytoplasm)
   Genes: ARO8
   Evidence: PMID 9491082, 9491083
   KEGG R00684; MetaNetX MNXR104947

19. chorismate mutase, EC 5.4.99.5
   chorismate -> prephenate  (cytoplasm)
   Genes: ARO7
   Evidence: PMID 3027508
   KEGG R01715; MetaNetX MNXR96708

20. prephenate dehydratase, EC 4.2.1.51
   H+ + prephenate -> CO2 + H2O + keto-phenylpyruvate  (cytoplasm)
   Genes: PHA2
   Evidence: PMID 7502583
   KEGG R01373; MetaNetX MNXR126086
   Note: MetaNetX ID curated (PR #220)

Genes: ARO3, ARO4, ARO1, TRP4, TRP2, TRP3, ARO7, ARO2, ARO8, TRP1, PHA2, TYR1, TRP5, ARO9